One subsystem of Helicobacter_pylori_26695_GCF_000307795.1 (wupeng1998/PEAR), a genome-scale metabolic model of Helicobacter pylori 26695: 21 reactions and 9 genes.
The model file names no subsystems; reactions are grouped by the subsystem or pathway that their identifiers have in BiGG, VMH, KEGG or MetaCyc, so a group may be only a fragment of its pathway.

1. O acetylhomoserine  thiol  lyase, EC 2.5.1.49
   O Acetyl L homoserine + Hydrogen sulfide -> Acetate + H+ + L-Homocysteine  (cytosol)
   Genes: WP_001242837.1

2. Cystathionine beta synthase, EC 4.2.1.22
   L-Homocysteine + L-Serine -> L-Cystathionine + H2O  (cytosol)
   Genes: WP_001862510.1

3. Cystathionine b-lyase, EC 4.4.1.13, 4.4.1.8
   L-Cystathionine + H2O -> L-Homocysteine + Ammonium + Pyruvate  (cytosol)
   Genes: WP_001242837.1

4. 5 methyltetrahydropteroyltriglutamate homocysteine S methyltransferase, EC 2.1.1.14
   L-Homocysteine + 5 Methyltetrahydropteroyltri L glutamate C25H36N8O12 -> Tetrahydropteroyltri L glutamate C24H34N8O12 + L-Methionine  (cytosol)
   Genes: WP_000323092.1

5. Methionine adenosyltransferase, EC 2.5.1.6
   ATP + H2O + L-Methionine -> S-Adenosyl-L-methionine + Phosphate + Diphosphate  (cytosol)
   Genes: WP_000655178.1

6. Methionine g lyase, EC 4.4.1.11
   H2O + L-Methionine -> 2-Oxobutanoate + Methanethiol + Ammonium  (cytosol)
   Genes: WP_001242837.1

7. Methionine oxidation (spontaneous)
   Hydrogen peroxide + L-Methionine -> H2O + L-Methionine Sulfoxide  (cytosol)
   Genes: none (spontaneous)

8. L-methionine-S-oxide reductase, EC 1.-.-.-, 1.8.1.8, 1.8.4.11, 1.8.4.13, 1.8.4.14
   L-Methionine Sulfoxide + Reduced thioredoxin -> H2O + L-Methionine + Oxidized thioredoxin  (cytosol)
   Genes: WP_000020199.1 and WP_000866624.1

9. Methionine oxidation 2 (spontaneous)
   Hydrogen peroxide + L-Methionine -> H2O + L-methionine-R-sulfoxide  (cytosol)
   Genes: none (spontaneous)

10. L-methionine-R-sulfoxide reductase, EC 1.8.1.8, 1.8.4.12, 1.8.4.14
   L-methionine-R-sulfoxide + Reduced thioredoxin -> H2O + L-Methionine + Oxidized thioredoxin  (cytosol)
   Genes: WP_000020199.1 and WP_000866624.1

11. O-succinylhomoserine lyase (H2S), EC 2.5.1.-, 2.5.1.48
   Hydrogen sulfide + O-Succinyl-L-homoserine <-> H+ + L-Homocysteine + Succinate  (cytosol)
   Genes: WP_001242837.1

12. Methionine synthase, EC 2.1.1.13
   5-Methyltetrahydrofolate + L-Homocysteine -> L-Methionine + 5,6,7,8-Tetrahydrofolate  (cytosol)
   Genes: Unknow

13. Cystathionine g lyase, EC 4.4.1.1
   L-Cystathionine + H2O -> 2-Oxobutanoate + L-Cysteine + Ammonium  (cytosol)
   Genes: WP_001242837.1

14. O-succinylhomoserine lyase (L-cysteine), EC 2.5.1.48
   L-Cysteine + O-Succinyl-L-homoserine -> L-Cystathionine + H+ + Succinate  (cytosol)
   Genes: WP_001242837.1

15. Metb1 (rev), EC 2.5.1.48
   O Acetyl L homoserine + L-Cysteine -> Acetate + L-Cystathionine + H+  (cytosol)
   Genes: WP_001242837.1

16. S-adenosylhomocysteine nucleosidase, EC 3.2.2.9
   S-Adenosyl-L-homocysteine + H2O -> Adenine + S-Ribosyl-L-homocysteine  (cytosol)
   Genes: WP_000250146.1

17. S-ribosylhomocysteine cleavage enzyme, EC 4.4.1.21
   S-Ribosyl-L-homocysteine -> 4,5-dihydroxy-2,3-pentanedione + L-Homocysteine  (cytosol)
   Genes: WP_000856671.1

18. 4,5-dihydroxy-2,3-pentanedione cyclization (spontaneous)
   4,5-dihydroxy-2,3-pentanedione -> (2R,4S)-2-methyl-2,4-dihydroxydihydrofuran-3-one  (cytosol)
   Genes: none (spontaneous)

19. (2R,4S)-2-methyl-2,3,3,4-tetrahydroxytetrahydrofuran synthesis (spontaneous)
   H2O + (2R,4S)-2-methyl-2,4-dihydroxydihydrofuran-3-one -> (2R,4S)-2-methyl-2,3,3,4-tetrahydroxytetrahydrofuran  (cytosol)
   Genes: none (spontaneous)

20. Homoserine O-succinyltransferase, EC 2.3.1.31, 2.3.1.46
   L-Homoserine + Succinyl-CoA -> CoA + O-Succinyl-L-homoserine  (cytosol)
   Genes: Unknow

21. O succinylhomoserine lyase  elimination   reversible, EC 2.5.1.48, 4.2.99.9
   H2O + O-Succinyl-L-homoserine -> 2-Oxobutanoate + H+ + Ammonium + Succinate  (cytosol)
   Genes: WP_001242837.1

Subsystem: Methionine Metabolism